Peptide metabolism in Staphylococcus aureus PPUKM 261 2009
Subsystem of AGORA2 Staphylococcus aureus PPUKM 261 2009, a genome-scale metabolic model of Staphylococcus aureus PPUKM 261 2009, version 2.01. It holds 18 reactions and 3 genes.

reaction | equation | compartment | EC | gene rule | PMID
ALAASP1c: Hydrolysis of L-alanyl-L-aspartate | L-alanyl-L-aspartate + H2O ⇌ L-alanine + L-aspartate | cytosol | 3.4.11.23 | C766_RS0109490 or C766_RS0104615 or C766_RS0107620 | -
ALAGLN1c: Hydrolysis of L-alanyl-L-glutamine | L-alanyl-L-glutamine + H2O ⇌ L-alanine + L-glutamine | cytosol | 3.4.11.23 | C766_RS0109490 or C766_RS0104615 or C766_RS0107620 | -
ALAGLU1c: Hydrolysis of L-alanyl-L-glutamate | L-alanyl-L-glutamate + H2O ⇌ L-alanine + L-glutamate | cytosol | 3.4.11.23 | C766_RS0109490 or C766_RS0104615 or C766_RS0107620 | -
ALAGLY1c: Hydrolysis of L-alanylglycine | L-alanylglycine + H2O ⇌ L-alanine + Glycine | cytosol | 3.4.11.23 | C766_RS0109490 or C766_RS0104615 or C766_RS0107620 | -
ALAHIS1c: Hydrolysis of L-alanyl-L-histidine | L-alanyl-L-histidine + H2O ⇌ L-alanine + L-histidine | cytosol | 3.4.11.23 | C766_RS0109490 or C766_RS0104615 or C766_RS0107620 | -
ALALEU1c: Hydrolysis of L-alanyl-L-leucine | L-alanyl-L-leucine + H2O ⇌ L-alanine + L-leucine | cytosol | 3.4.11.23 | C766_RS0109490 or C766_RS0104615 or C766_RS0107620 | -
ALATHR1c: Hydrolysis of L-alanyl-L-threonine | L-alanyl-L-threonine + H2O ⇌ L-alanine + L-threonine | cytosol | 3.4.11.23 | C766_RS0109490 or C766_RS0104615 or C766_RS0107620 | -
METALA1c: Hydrolysis of L-methionyl-L-alanine | H2O + L-methionyl-L-alanine ⇌ L-alanine + L-methionine | cytosol | 3.4.11.23 | C766_RS0109490 or C766_RS0104615 or C766_RS0107620 | -
GLYMET1c: Hydrolysis of Glycyl-L-methionine | Glycyl-L-methionine + H2O ⇌ Glycine + L-methionine | cytosol | 3.4.11.23 | C766_RS0109490 or C766_RS0104615 or C766_RS0107620 | -
GLYASN1c: Hydrolysis of Glycyl-L-asparagine | Glycyl-L-asparagine + H2O ⇌ L-asparagine + Glycine | cytosol | 3.4.11.23 | C766_RS0109490 or C766_RS0104615 or C766_RS0107620 | -
GLYASP1c: Hydrolysis of Glycyl-L-aspartate | Glycyl-L-aspartate + H2O ⇌ L-aspartate + Glycine | cytosol | 3.4.11.23 | C766_RS0109490 or C766_RS0104615 or C766_RS0107620 | -
GLYGLN1c: Hydrolysis of Glycyl-L-glutamine | Glycyl-L-glutamine + H2O ⇌ L-glutamine + Glycine | cytosol | 3.4.11.23 | C766_RS0109490 or C766_RS0104615 or C766_RS0107620 | -
GLYGLU1c: Hydrolysis of Glycyl-L-glutamate | Glycyl-L-glutamate + H2O ⇌ L-glutamate + Glycine | cytosol | 3.4.11.23 | C766_RS0109490 or C766_RS0104615 or C766_RS0107620 | -
GLYLEUHYDROc: Hydrolysis of Glycylleucine | Glycylleucine + H2O ⇌ Glycine + L-leucine | cytosol | 3.4.11.2 | C766_RS0109490 or C766_RS0104615 or C766_RS0107620 | -
GLYPHEHYc: Hydrolysis of Glycylphenylalanine | Glycylphenylalanine + H2O ⇌ Glycine + L-phenylalanine | cytosol | 3.4.11.2 | C766_RS0109490 or C766_RS0104615 or C766_RS0107620 | -
GLYPROPRO1c: Hydrolysis of Prolylglycine | Glycylproline + H2O ⇌ Glycine + L-proline | cytosol | 3.4.13.18 | C766_RS0109490 or C766_RS0104615 or C766_RS0107620 | -
GLYTYR1c: Hydrolysis of Glycyl-L-tyrosine | Glycyl-L-tyrosine + H2O ⇌ Glycine + L-tyrosine | cytosol | 3.4.11.23 | C766_RS0109490 or C766_RS0104615 or C766_RS0107620 | -
AMPTASEGC: Gly-Cys aminopeptidase | Gly-Cys + H2O → L-cysteine + Glycine | cytosol | - | C766_RS0109490 or C766_RS0104615 or C766_RS0107620 | -

Genes: C766_RS0109490, C766_RS0104615, C766_RS0107620